One subsystem of Lactobacillus crispatus strain UMNLC19 (Tjmoutinho/Lactobacillus), a genome-scale metabolic model of Lactobacillus crispatus: 4 reactions and 5 genes.
The model file names no subsystems; reactions are grouped by the subsystem or pathway that their identifiers have in BiGG, VMH, KEGG or MetaCyc, so a group may be only a fragment of its pathway.

reaction | equation | compartment | EC | gene rule | PMID
beta-D-Galactosyl-1,4-beta-D-glucosylceramide galactohydrolase | H2O + LacCer <-> Galactose + Glucocerebroside | cytosol | 3.2.1.23 | 47770__SBML_DOTSSBML_DOT__peg_._1566 or 47770__SBML_DOTSSBML_DOT__peg_._1572 | -
beta-D-Galactosyl-1,4-beta-D-glucosylceramide galactohydrolase | H2O + LacCer <-> beta D-Galactose + Glucocerebroside | cytosol | 3.2.1.23 | 47770__SBML_DOTSSBML_DOT__peg_._1566 or 47770__SBML_DOTSSBML_DOT__peg_._1572 | -
Sphingomyelin cholinephosphohydrolase | H2O + Sphingomyelin <-> H+ + Ceramide + Phosphocholine | cytosol | 3.1.4.12 | 47770__SBML_DOTSSBML_DOT__peg_._1074 | -
Acylneuraminyl hydrolase | Neu5Ac + Cerebroside <-> H2O + GM4 | cytosol | 3.2.1.18 | 47770__SBML_DOTSSBML_DOT__peg_._1178 or 47770__SBML_DOTSSBML_DOT__peg_._1253 | -

Genes: 47770__SBML_DOTSSBML_DOT__peg_._1566, 47770__SBML_DOTSSBML_DOT__peg_._1572, 47770__SBML_DOTSSBML_DOT__peg_._1074, 47770__SBML_DOTSSBML_DOT__peg_._1178, 47770__SBML_DOTSSBML_DOT__peg_._1253

Subsystem: Sphingolipid metabolism